NAD and NADP cofactor biosynthesis global in Pseudomonas aeruginosa PAO1
Subsystem of Pseudomonas aeruginosa PAO1 SEED model (binfalse/BiVeS-SBML), a genome-scale metabolic model of Pseudomonas aeruginosa PAO1. It holds 13 reactions and 15 genes.

reaction | equation | compartment | EC | gene rule | PMID
ADPribose ribophosphohydrolase | H2O + ADPribose => AMP + ribose-5-phosphate | cytosol | 3.6.1.13 | peg.4968 | -
Nicotinamide amidohydrolase | H2O + Nicotinamide => NH3 + Niacin | cytosol | 3.5.1.19 | peg.4915 | -
Nicotinate D-ribonucleotide:pyrophosphate phosphoribosyltransferase | PPi + Nicotinate ribonucleotide <=> H+ + PRPP + Niacin | cytosol | 2.4.2.11 | (peg.4376) or (peg.4916) | -
Nicotinate-nucleotide:pyrophosphate phosphoribosyltransferase | 2 H+ + PRPP + Quinolinate => CO2 + PPi + Nicotinate ribonucleotide | cytosol | 2.4.2.19 | peg.4524 | -
ATP:nicotinamide-nucleotide adenylyltransferase | ATP + Nicotinate ribonucleotide <=> PPi + Deamido-NAD | cytosol | 2.7.7.1 | (peg.4005) or (peg.4914) | -
Deamino-NAD+:ammonia ligase (AMP-forming) | ATP + NH3 + Deamido-NAD => NAD + PPi + AMP | cytosol | 6.3.1.5 | peg.4917 | -
3-Hydroxy-L-kynurenine hydrolase | H2O + 3-Hydroxy-L-kynurenine => L-Alanine + H+ + 3-Hydroxyanthranilate | cytosol | 3.7.1.3 | peg.2080 | -
ATP:N-ribosylnicotinamide 5'-phosphotransferase | ATP + N-Ribosylnicotinamide <=> ADP + Nicotinamide ribonucleotide | cytosol | 2.7.1.22 | peg.1957 | -
L-aspartate oxidase | O2 + L-Aspartate => H2O2 + H+ + Iminoaspartate | cytosol | 1.4.3.16 | peg.762 | -
quinolinate synthase | Glycerone-phosphate + Iminoaspartate => 2 H2O + Phosphate + H+ + Quinolinate | cytosol | 2.5.1.72 | peg.1005 | -
ATP:NAD+ 2'-phosphotransferase | ATP + NAD <=> NADP + ADP | cytosol | 2.7.1.23 | peg.3088 | -
L-tryptophan:oxygen 2,3-oxidoreductase (decyclizing) | O2 + alpha-Amino-beta-(3-indolyl)-propionic acid => N-Formylkynurenine | cytosol | 1.13.11.11 | peg.2579 | -
N-Formyl-L-kynurenine amidohydrolase | H2O + N-Formylkynurenine <=> Formate + H+ + L-Kynurenine | cytosol | 3.5.1.9 | peg.2081 | -